One subsystem of 1496.6007.PATRIC.KEGGprot.bhi (csbl/cdifficile_diet_interactions), a genome-scale metabolic model of an organism or community that the file does not name: 4 reactions and 4 genes.
The model file names no subsystems; reactions are grouped by the subsystem or pathway that their identifiers have in BiGG, VMH, KEGG or MetaCyc, so a group may be only a fragment of its pathway.
The model names genes by KEGG entries, such as psyt:DSAG12_01122. These are probably homologs, not this organism's own genes.

reaction | equation | compartment | EC | gene rule | PMID
Propanoyl-Coa:(Acceptor) 2,3-Oxidoreductase | Acrylyl-CoA + FADH2 -> FAD + Propionyl-CoA | cytosol | 1.3.99.3 | psyt:DSAG12_01122 | -
3-aminopropanal:NAD+ oxidoreductase | 3-Aminopropanal + H2O + NAD <-> NADH + 2 H+ + beta-Alanine | cytosol | 1.2.1.-, 1.2.1.19, 1.2.1.3 | cdf:CD630_22060 | -
3-Aminopropanoate:2-oxoglutarate aminotransferase | 2-Oxoglutarate + beta-Alanine <-> 3-Oxopropanoate + L-Glutamate | cytosol | 2.6.1.19, 2.6.1.55 | cdf:CD630_21580 | -
Pantoate:Beta-Alanine Ligase (Amp-Forming) | ATP + beta-Alanine + Pantoate -> PAN + PPi + AMP + 2 H+ | cytosol | 6.3.2.1 | cdf:CD630_15120 | -

Subsystem: beta-Alanine metabolism